1,3-propanediol biosynthesis (engineered) in an organism or community that the file does not name
Subsystem of SGB_006 (petemeng/metagenomics-best-practices), a genome-scale metabolic model of an organism or community that the file does not name. It holds 43 reactions and 3 genes.

reaction | equation | compartment | EC | gene rule | PMID
rxn00547_c0: ATP:D-fructose 6-phosphotransferase | ATP + D-Fructose => H+ + ADP + D-fructose-6-phosphate | cytosol | 2.7.1.4 | - | -
rxn00558_c0: D-glucose-6-phosphate aldose-ketose-isomerase | D-glucose-6-phosphate <=> D-fructose-6-phosphate | cytosol | 5.3.1.9 | SGB_006__k141_396_6 | -
rxn02380_c0: beta-D-Glucose 6-phosphate ketol-isomerase | beta-D-Glucose 6-phosphate <=> D-fructose-6-phosphate | cytosol | 5.3.1.9 | SGB_006__k141_396_6 | -
rxn00611_c0: sn-Glycerol-3-phosphate:NAD+ 2-oxidoreductase | H+ + NADH + Glycerone-phosphate => NAD + Glycerol-3-phosphate | cytosol | 1.1.1.94 | SGB_006__k141_2477_5 | -
rxn00635_c0: ITP:D-fructose 6-phosphotransferase | ITP + D-Fructose => H+ + IDP + D-fructose-6-phosphate | cytosol | 2.7.1.1, 2.7.1.2 | - | -
rxn00842_c0: dATP:D-fructose 6-phosphotransferase | D-Fructose + dATP => H+ + D-fructose-6-phosphate + dADP | cytosol | 2.7.1.1, 2.7.1.2 | - | -
rxn00975_c0: ATP:D-mannose 6-phosphotransferase | ATP + D-Mannose => H+ + ADP + D-mannose-6-phosphate | cytosol | 2.7.1.7 | - | -
rxn00976_c0: ITP:D-mannose 6-phosphotransferase | ITP + D-Mannose => H+ + IDP + D-mannose-6-phosphate | cytosol | 2.7.1.1, 2.7.1.2 | - | -
rxn00978_c0: dATP:D-mannose 6-phosphotransferase | dATP + D-Mannose => H+ + dADP + D-mannose-6-phosphate | cytosol | 2.7.1.1, 2.7.1.2 | - | -
rxn01169_c0: ATP:beta-D-glucose 6-phosphotransferase | beta-D-Glucose + ATP => H+ + ADP + beta-D-Glucose 6-phosphate | cytosol | 2.7.1.1, 2.7.1.2 | - | -
rxn01977_c0: alpha-D-Glucose 6-phosphate ketol-isomerase | D-glucose-6-phosphate <=> beta-D-Glucose 6-phosphate | cytosol | 5.3.1.9 | SGB_006__k141_396_6 | -
rxn01439_c0: ATP:D-glucosamine 6-phosphotransferase | ATP + GLUM => H+ + ADP + D-Glucosamine phosphate | cytosol | 2.7.1.1, 2.7.1.2 | - | -
rxn01442_c0: ITP:D-glucosamine 6-phosphotransferase | ITP + GLUM => H+ + IDP + D-Glucosamine phosphate | cytosol | 2.7.1.1, 2.7.1.2 | - | -
rxn01443_c0: dATP:D-glucosamine 6-phosphotransferase | dATP + GLUM => H+ + D-Glucosamine phosphate + dADP | cytosol | 2.7.1.1, 2.7.1.2 | - | -
rxn02042_c0: ATP:D-hexose 6-phosphotransferase | ATP + D-Hexose => ADP + D-Hexose 6-phosphate | cytosol | 2.7.1.1, 2.7.1.2 | - | -
rxn02043_c0: ITP:D-hexose 6-phosphotransferase | ITP + D-Hexose => IDP + D-Hexose 6-phosphate | cytosol | 2.7.1.1, 2.7.1.2 | - | -
rxn02044_c0: dATP:D-hexose 6-phosphotransferase | dATP + D-Hexose => dADP + D-Hexose 6-phosphate | cytosol | 2.7.1.1, 2.7.1.2 | - | -
rxn02057_c0: ATP:D-hexose 6-phosphotransferase | ATP + Sorbitol => H+ + ADP + Sorbitol 6-phosphate | cytosol | 2.7.1.1, 2.7.1.2 | - | -
rxn02059_c0: ITP:D-hexose 6-phosphotransferase | ITP + Sorbitol => H+ + IDP + Sorbitol 6-phosphate | cytosol | 2.7.1.1, 2.7.1.2 | - | -
rxn02060_c0: dATP:D-hexose 6-phosphotransferase | dATP + Sorbitol => H+ + dADP + Sorbitol 6-phosphate | cytosol | 2.7.1.1, 2.7.1.2 | - | -
rxn05573_c0: D-glucose transport in via proton symport | D-Glucose [extracellular space] + H+ [extracellular space] => H+ [cytosol] + D-Glucose [cytosol] | several | - | SGB_006__k141_43756_3 | -
rxn00216_c0: ATP:D-glucose 6-phosphotransferase | D-Glucose + ATP => H+ + ADP + D-glucose-6-phosphate | cytosol | 2.7.1.1, 2.7.1.2 | - | -
rxn00518_c0: ITP:D-glucose 6-phosphotransferase | D-Glucose + ITP => H+ + D-glucose-6-phosphate + IDP | cytosol | 2.7.1.1, 2.7.1.2 | - | -
rxn00841_c0: dATP:D-glucose 6-phosphotransferase | D-Glucose + dATP => H+ + D-glucose-6-phosphate + dADP | cytosol | 2.7.1.1, 2.7.1.2 | - | -
rxn15058_c0: ITP:D-glucose 6-phosphotransferase | ITP + ALPHA-D-GLUCOSE => H+ + IDP + 6-O-phosphonato-alpha-D-glucopyranose | cytosol | 2.7.1.1, 2.7.1.2 | - | -
rxn15364_c0: alpha-D-Glucose 6-phosphate ketol-isomerase | 6-O-phosphonato-alpha-D-glucopyranose <=> 6-O-phosphonato-beta-D-fructofuranose | cytosol | 5.3.1.9 | SGB_006__k141_396_6 | -
rxn15059_c0: ITP:D-glucose 6-phosphotransferase | beta-D-Glucose + ITP => H+ + IDP + beta-D-Glucose 6-phosphate | cytosol | 2.7.1.1, 2.7.1.2 | - | -
rxn15081_c0: ATP:D-fructose 6-phosphotransferase | ATP + D-Fructose => H+ + ADP + 6-O-phosphonato-beta-D-fructofuranose | cytosol | 2.7.1.4 | - | -
rxn15084_c0: ITP:D-fructose 6-phosphotransferase | ITP + D-Fructose => H+ + IDP + 6-O-phosphonato-beta-D-fructofuranose | cytosol | 2.7.1.1, 2.7.1.2 | - | -
rxn15148_c0: dATP:D-glucose 6-phosphotransferase | dATP + ALPHA-D-GLUCOSE => H+ + dADP + 6-O-phosphonato-alpha-D-glucopyranose | cytosol | 2.7.1.1, 2.7.1.2 | - | -
rxn15149_c0: dATP:D-glucose 6-phosphotransferase | beta-D-Glucose + dATP => H+ + dADP + beta-D-Glucose 6-phosphate | cytosol | 2.7.1.1, 2.7.1.2 | - | -
rxn15150_c0: dATP:D-fructose 6-phosphotransferase | D-Fructose + dATP => H+ + dADP + 6-O-phosphonato-beta-D-fructofuranose | cytosol | 2.7.1.1, 2.7.1.2 | - | -
rxn15173_c0: ATP:D-mannose 6-phosphotransferase | ATP + ALPHA-D-MANNOSE => H+ + ADP + D-mannose-6-phosphate | cytosol | 2.7.1.1, 2.7.1.2 | - | -
rxn15174_c0: ATP:D-mannose 6-phosphotransferase | ATP + beta-D-Mannose => H+ + ADP + D-mannose-6-phosphate | cytosol | 2.7.1.1, 2.7.1.2 | - | -
rxn15175_c0: ITP:D-mannose 6-phosphotransferase | ITP + ALPHA-D-MANNOSE => H+ + IDP + D-mannose-6-phosphate | cytosol | 2.7.1.1, 2.7.1.2 | - | -
rxn15176_c0: ITP:D-mannose 6-phosphotransferase | ITP + beta-D-Mannose => H+ + IDP + D-mannose-6-phosphate | cytosol | 2.7.1.1, 2.7.1.2 | - | -
rxn15180_c0: dATP:D-mannose 6-phosphotransferase | dATP + ALPHA-D-MANNOSE => H+ + dADP + D-mannose-6-phosphate | cytosol | 2.7.1.1, 2.7.1.2 | - | -
rxn15181_c0: dATP:D-mannose 6-phosphotransferase | dATP + beta-D-Mannose => H+ + dADP + D-mannose-6-phosphate | cytosol | 2.7.1.1, 2.7.1.2 | - | -
rxn15249_c0: ATP:alpha-D-glucose 6-phosphotransferase | ATP + ALPHA-D-GLUCOSE => H+ + ADP + 6-O-phosphonato-alpha-D-glucopyranose | cytosol | 2.7.1.1, 2.7.1.2 | - | -
rxn15284_c0: ATP:D-glucosamine 6-phosphotransferase | ATP + beta-D-Glucosamine => H+ + ADP + D-Glucosamine phosphate | cytosol | 2.7.1.1, 2.7.1.2 | - | -
rxn15287_c0: ITP:D-glucosamine 6-phosphotransferase | ITP + beta-D-Glucosamine => H+ + IDP + D-Glucosamine phosphate | cytosol | 2.7.1.1, 2.7.1.2 | - | -
rxn15288_c0: dATP:D-glucosamine 6-phosphotransferase | dATP + beta-D-Glucosamine => H+ + D-Glucosamine phosphate + dADP | cytosol | 2.7.1.1, 2.7.1.2 | - | -
rxn15435_c0: ATP:D-fructose 6-phosphotransferase | ATP + FRUCTOSE => H+ + ADP + 6-O-phosphonato-beta-D-fructofuranose | cytosol | 2.7.1.4 | - | -